One subsystem of blankName (saracardoso/Metabolic_Models), a genome-scale metabolic model of Homo sapiens: 62 reactions and 18 genes.

- dihydrobiopterin + H+ + NADH ⇌ NAD+ + tetrahydrobiopterin in the cytosol. MAR03925 (EC 1.5.1.34), encoded by QDPR. PMID 7317032.
- folate + NADH → dihydrofolate + NAD+ in the cytosol. MAR04654 (EC 1.5.1.3), encoded by DHFR2 or DHFR. PMID 15153070, 1631094, 6882460. Closed in the default model.
- dihydrofolate + H+ + NADH → NAD+ + THF in the cytosol. MAR04332 (EC 1.5.1.3), encoded by DHFR2 or DHFR. PMID 15153070, 1631094, 6882460. Closed in the default model.
- formaldehyde + THF → 5,10-methylene-THF + H2O in the cytosol. MAR03972, no gene assigned. Closed in the default model.
- 5,10-methenyl-THF + NADPH ⇌ 5,10-methylene-THF + NADP+ in the cytosol. MAR04442 (EC 1.5.1.5), encoded by MTHFD1. PMID 12937168, 14597174, 15033905, 16171773, 23838, 3053686, 8218174.
- 5,10-methylene-THF + 2 H+ + NADPH → 5-methyl-THF + NADP+ in the cytosol. MAR04446 (EC 1.5.1.20), encoded by MTHFR. PMID 7920641. Closed in the default model.
- 5,10-methylene-THF + 2 H+ + NADH → 5-methyl-THF + NAD+ in the cytosol. MAR04448 (EC 1.5.1.20), encoded by MTHFR. PMID 1119805, 2383427. Closed in the default model.
- 5,10-methenyl-THF + NADH ⇌ 5,10-methylene-THF + NAD+ in the cytosol. MAR08144 (EC 1.5.1.5), encoded by MTHFD1.
- ATP + formate + THF → 10-formyl-THF + ADP + Pi in the cytosol. MAR04338 (EC 3.5.4.9, 6.3.4.3), encoded by MTHFD1. PMID 12024029, 16171773, 3053686.
- 10-formyl-THF + H2O + NADP+ → CO2 + H+ + NADPH + THF in the cytosol. MAR04336 (EC 1.5.1.6), encoded by ALDH1L2 or ALDH1L1. PMID 10204077, 12065246, 2733692, 3196754. Closed in the default model.
- 4 ATP + 4 glutamate + THF → 4 ADP + 4 H+ + pentaglutamyl-folate(THF) + 4 Pi in the cytosol. MAR08108 (EC 6.3.2.17), encoded by FPGS.
- ATP + glutamate + pentaglutamyl-folate(THF) → ADP + H+ + hexaglutamyl-folate(THF) + Pi in the cytosol. MAR08109 (EC 6.3.2.17), encoded by FPGS.
- ATP + glutamate + hexaglutamyl-folate(THF) → ADP + H+ + heptaglutamyl-folate(THF) + Pi in the cytosol. MAR08110 (EC 6.3.2.17), encoded by FPGS.
- 10-formyl-THF + H+ ⇌ 5,10-methenyl-THF + H2O in the cytosol. MAR04503 (EC 3.5.4.9), encoded by MTHFD1. PMID 12937168, 16171773, 3053686.
- 5,10-methenyl-THF + NH3 → 5-formiminotetrahydrofolate + H+ in the cytosol. MAR03929 (EC 4.3.1.4), encoded by FTCD. PMID 10673422, 10773664, 14697341, 15272307, 7050870. Closed in the default model.
- 10-formyl-THF + 4 ATP + 4 glutamate → 10-formyl-THF-glu(5) + 4 ADP + 4 H+ + 4 Pi in the cytosol. MAR07908 (EC 6.3.2.17), encoded by FPGS.
- 10-formyl-THF-glu(5) + ATP + glutamate → 10-formyl-THF-glu(6) + ADP + H+ + Pi in the cytosol. MAR07910 (EC 6.3.2.17), encoded by FPGS.
- 10-formyl-THF-glu(6) + ATP + glutamate → 10-formyl-THF-glu(7) + ADP + H+ + Pi in the cytosol. MAR07912 (EC 6.3.2.17), encoded by FPGS.
- dihydrofolate + H+ + NADPH → NADP+ + THF in the cytosol. MAR04333 (EC 1.5.1.3), encoded by DHFR2 or DHFR. PMID 15153070, 16171773, 1631094, 6882460, 962851. Closed in the default model.
- folate + NADPH ⇌ dihydrofolate + NADP+ in the cytosol. MAR04655 (EC 1.5.1.3), encoded by DHFR2 or DHFR. PMID 15153070, 16171773, 1631094, 4396284, 6882460, 962851.
- 4 ATP + dihydrofolate + 4 glutamate → 4 ADP + 4 H+ + pentaglutamyl-folate(DHF) + 4 Pi in the cytosol. MAR08105 (EC 6.3.2.17), encoded by FPGS.
- ATP + glutamate + pentaglutamyl-folate(DHF) → ADP + H+ + hexaglutamyl-folate(DHF) + Pi in the cytosol. MAR08106 (EC 6.3.2.17), encoded by FPGS.
- ATP + glutamate + hexaglutamyl-folate(DHF) → ADP + H+ + heptaglutamyl-folate(DHF) + Pi in the cytosol. MAR08107 (EC 6.3.2.17), encoded by FPGS.
- folate + NADPH → dihydrofolate + NADP+ in the mitochondria. MAR04656 (EC 1.5.1.3), encoded by DHFR2 or DHFR. PMID 15153070, 16171773, 1631094, 4396284, 6882460, 962851. Closed in the default model.
- dihydrofolate + H+ + NADPH → NADP+ + THF in the mitochondria. MAR04335 (EC 1.5.1.3), encoded by DHFR2 or DHFR. PMID 15153070, 16171773, 1631094, 6882460, 962851. Closed in the default model.
- glycine + NAD+ + THF → 5,10-methylene-THF + CO2 + H+ + NADH + NH3 in the mitochondria. MAR03923 (EC 1.8.1.4, 2.1.2.10), encoded by DLD and GCSH and AMT and GLDC. PMID 7916605.
- 5,10-methenyl-THF + NADH ⇌ 5,10-methylene-THF + NAD+ in the mitochondria. MAR04440 (EC 1.5.1.15), encoded by MTHFD2 or MTHFD2L. PMID 12024029, 1392622, 16171773, 3258307, 8218174.
- ATP + formate + THF → 10-formyl-THF + ADP + Pi in the mitochondria. MAR04340 (EC 3.5.4.9, 6.3.4.3), encoded by MTHFD2 or MTHFD1L or MTHFD2L. PMID 12024029, 16171773, 3053686. Closed in the default model.
- 10-formyl-THF + H+ ⇌ 5,10-methenyl-THF + H2O in the mitochondria. MAR04505 (EC 3.5.4.9), encoded by MTHFD2 or MTHFD1L or MTHFD2L. PMID 12937168, 16171773, 3053686.
- 5,10-methenyl-THF + NADPH → 5,10-methylene-THF + NADP+ in the mitochondria. MAR04444 (EC 1.5.1.5), encoded by MTHFD2 or MTHFD1 or MTHFD1L. PMID 12937168, 14597174, 15033905, 16171773, 23838, 3053686, 8218174. Closed in the default model.
- 5,10-methenyl-THF + H2O → 5-formyl-THF + H+ in the mitochondria. MAR04665 (EC 2.1.2.10), encoded by DLD and GCSH and AMT and GLDC. PMID 7916605.
- 5-formyl-THF + ATP → 5,10-methenyl-THF + ADP + Pi in the mitochondria. MAR04666 (EC 6.3.3.2), encoded by MTHFS. PMID 12207015, 12764149, 8522195.
- 10-formyl-THF + 4 ATP + 4 glutamate → 10-formyl-THF-glu(5) + 4 ADP + 4 H+ + 4 Pi in the mitochondria. MAR07909 (EC 6.3.2.17), encoded by FPGS.
- 10-formyl-THF-glu(5) + ATP + glutamate → 10-formyl-THF-glu(6) + ADP + H+ + Pi in the mitochondria. MAR07911 (EC 6.3.2.17), encoded by FPGS.
- 10-formyl-THF-glu(6) + ATP + glutamate → 10-formyl-THF-glu(7) + ADP + H+ + Pi in the mitochondria. MAR07913 (EC 6.3.2.17), encoded by FPGS.
- 4 ATP + 4 glutamate + THF → 4 ADP + 4 H+ + pentaglutamyl-folate(THF) + 4 Pi in the mitochondria. MAR08115 (EC 6.3.2.17), encoded by FPGS.
- ATP + glutamate + pentaglutamyl-folate(THF) → ADP + H+ + hexaglutamyl-folate(THF) + Pi in the mitochondria. MAR08116 (EC 6.3.2.17), encoded by FPGS.
- ATP + glutamate + hexaglutamyl-folate(THF) → ADP + H+ + heptaglutamyl-folate(THF) + Pi in the mitochondria. MAR08117 (EC 6.3.2.17), encoded by FPGS.
- 4 ATP + dihydrofolate + 4 glutamate → 4 ADP + 4 H+ + pentaglutamyl-folate(DHF) + 4 Pi in the mitochondria. MAR08112 (EC 6.3.2.17), encoded by FPGS.
- ATP + glutamate + pentaglutamyl-folate(DHF) → ADP + H+ + hexaglutamyl-folate(DHF) + Pi in the mitochondria. MAR08113 (EC 6.3.2.17), encoded by FPGS.
- ATP + glutamate + hexaglutamyl-folate(DHF) → ADP + H+ + heptaglutamyl-folate(DHF) + Pi in the mitochondria. MAR08114 (EC 6.3.2.17), encoded by FPGS.
- 5-formyl-THF + glutamate → H+ + THF + N-formyl-L-glutamate in the cytosol. MAR09726 (EC 2.1.2.5), encoded by FTCD. Closed in the default model.
- 10-formyl-THF-glu(7) + H2O → 10-formyl-THF-glu(6) + glutamate in the extracellular. MAR07922 (EC 3.4.19.9), encoded by GGH. Closed in the default model.
- 10-formyl-THF-glu(6) + H2O → 10-formyl-THF-glu(5) + glutamate in the extracellular. MAR07921 (EC 3.4.19.9), encoded by GGH. Closed in the default model.
- 10-formyl-THF-glu(5) + 4 H2O → 10-formyl-THF + 4 glutamate in the extracellular. MAR07920 (EC 3.4.19.9), encoded by GGH. Closed in the default model.
- 10-formyl-THF-glu(7) + H2O → 10-formyl-THF-glu(6) + glutamate in the lysosome. MAR07925 (EC 3.4.19.9), encoded by GGH.
- 10-formyl-THF-glu(6) + H2O → 10-formyl-THF-glu(5) + glutamate in the lysosome. MAR07919 (EC 3.4.19.9), encoded by GGH.
- 10-formyl-THF-glu(5) + 4 H2O → 10-formyl-THF + 4 glutamate in the lysosome. MAR07916 (EC 3.4.19.9), encoded by GGH.
- H2O + heptaglutamyl-folate(DHF) → glutamate + hexaglutamyl-folate(DHF) in the extracellular. MAR08139 (EC 3.4.19.9), encoded by GGH.
- H2O + hexaglutamyl-folate(DHF) → glutamate + pentaglutamyl-folate(DHF) in the extracellular. MAR08135 (EC 3.4.19.9), encoded by GGH. Closed in the default model.
- 4 H2O + pentaglutamyl-folate(DHF) → dihydrofolate + 4 glutamate in the extracellular. MAR08129 (EC 3.4.19.9), encoded by GGH.
- H2O + heptaglutamyl-folate(DHF) → glutamate + hexaglutamyl-folate(DHF) in the lysosome. MAR08140 (EC 3.4.19.9), encoded by GGH.
- H2O + hexaglutamyl-folate(DHF) → glutamate + pentaglutamyl-folate(DHF) in the lysosome. MAR08136 (EC 3.4.19.9), encoded by GGH.
- 4 H2O + pentaglutamyl-folate(DHF) → dihydrofolate + 4 glutamate in the lysosome. MAR08130 (EC 3.4.19.9), encoded by GGH.
- H2O + heptaglutamyl-folate(THF) → glutamate + hexaglutamyl-folate(THF) in the extracellular. MAR08141 (EC 3.4.19.9), encoded by GGH. Closed in the default model.
- H2O + hexaglutamyl-folate(THF) → glutamate + pentaglutamyl-folate(THF) in the extracellular. MAR08137 (EC 3.4.19.9), encoded by GGH. Closed in the default model.
- 4 H2O + pentaglutamyl-folate(THF) → 4 glutamate + THF in the extracellular. MAR08132 (EC 3.4.19.9), encoded by GGH. Closed in the default model.
- H2O + heptaglutamyl-folate(THF) → glutamate + hexaglutamyl-folate(THF) in the lysosome. MAR08142 (EC 3.4.19.9), encoded by GGH.
- H2O + hexaglutamyl-folate(THF) → glutamate + pentaglutamyl-folate(THF) in the lysosome. MAR08138 (EC 3.4.19.9), encoded by GGH.
- 4 H2O + pentaglutamyl-folate(THF) → 4 glutamate + THF in the lysosome. MAR08133 (EC 3.4.19.9), encoded by GGH.
- 5-formyl-THF + ATP → 5,10-methenyl-THF + ADP + Pi in the cytosol. MAR08143 (EC 6.3.3.2), encoded by MTHFS.
- formate + NAD+ → CO2 + NADH in the cytosol. MAR08758 (EC 1.5.1.6), encoded by ALDH1L2 or ALDH1L1. Closed in the default model.

Genes: DLD, GCSH, AMT, GLDC, QDPR, FTCD, DHFR2, DHFR, ALDH1L2, ALDH1L1, MTHFD1, MTHFD2, MTHFD1L, MTHFD2L, MTHFR, MTHFS, FPGS, GGH

Subsystem: Folate metabolism